AGORA2 Streptococcus sanguinis SK1059: Histidine metabolism
Organism: Streptococcus sanguinis SK1059
17 reactions and 24 genes.

reaction | equation | compartment | EC | gene rule | PMID
ATPPRT: ATP phosphoribosyltransferase | ATP + 5-Phospho-alpha-D-ribose 1-diphosphate -> Diphosphate + 1-(5-Phosphoribosyl)-ATP | cytosol | 2.4.2.17 | 888823.3.399_2.peg or 888823.3.400_1.peg | -
PRATPP: phosphoribosyl-ATP pyrophosphatase | H2O + 1-(5-Phosphoribosyl)-ATP -> H+ + Diphosphate + 1-(5-Phosphoribosyl)-AMP | cytosol | 3.6.1.31 | 888823.3.407_4.peg | -
PRAMPC: phosphoribosyl-AMP cyclohydrolase | H2O + 1-(5-Phosphoribosyl)-AMP -> 1-(5-Phosphoribosyl)-5-[(5-phosphoribosylamino)methylideneamino]imidazole-4-carboxamide | cytosol | 3.5.4.19 | 888823.3.406_5.peg | -
PRMICI: 1-(5-phosphoribosyl)-5-[(5-phosphoribosylamino)methylideneamino)imidazole-4-carboxamide isomerase | 1-(5-Phosphoribosyl)-5-[(5-phosphoribosylamino)methylideneamino]imidazole-4-carboxamide <-> 5-[(5-phospho-1-deoxyribulos-1-ylamino)methylideneamino]-1-(5-phosphoribosyl)imidazole-4-carboxamide | cytosol | 5.3.1.16 | 888823.3.404_6.peg | -
IG3PS: Imidazole-glycerol-3-phosphate synthase | L-glutamine + 5-[(5-phospho-1-deoxyribulos-1-ylamino)methylideneamino]-1-(5-phosphoribosyl)imidazole-4-carboxamide -> 5-Amino-1-(5-Phospho-D-ribosyl)imidazole-4-carboxamide + D-erythro-1-(Imidazol-4-yl)glycerol 3-phosphate + L-glutamate + H+ | cytosol | 2.4.2.- | 888823.3.403_7.peg | -
IGPDH: imidazoleglycerol-phosphate dehydratase | D-erythro-1-(Imidazol-4-yl)glycerol 3-phosphate -> H2O + 3-(Imidazol-4-yl)-2-oxopropyl phosphate | cytosol | 4.2.1.19 | 888823.3.402_8.peg | -
HSTPTr: Histidinol-phosphate aminotransferase (EC 2.6.1.9) | 2-Oxoglutarate + L-Histidinol phosphate <-> L-glutamate + 3-(Imidazol-4-yl)-2-oxopropyl phosphate | cytosol | 2.6.1.9 | 888823.3.398_9.peg | -
HISTP: histidinol-phosphatase | H2O + L-Histidinol phosphate -> L-Histidinol + phosphate | cytosol | 3.1.3.15 | 888823.3.408_11.peg | -
HISTD: histidinol dehydrogenase | H2O + L-Histidinol + 2 NAD+ -> 3 H+ + L-histidine + 2 NADH | cytosol | 1.1.1.23 | 888823.3.401_15.peg | -
HISD: Histidase | L-histidine -> Ammonium + Urocanate | cytosol | 4.3.1.3 | (HMPREF9396_RS09420 or WP_032908274.1) or WP_002925708.1 | -
URCN: Urocanase | H2O + Urocanate -> 4-Imidazolone-5-propanoate | cytosol | 4.2.1.49 | HMPREF9396_RS09390 or WP_002926665.1 | -
IZPN: Imidazolonepropionase | 4-Imidazolone-5-propanoate + H2O -> N-Formimidoyl-L-glutamate + H+ | cytosol | 3.5.2.7 | WP_002926663.1 or HMPREF9396_RS09385 | -
FGLU: formimidoylglutamase | N-Formimidoyl-L-glutamate + H2O + H+ -> Formamide + L-glutamate | cytosol | 3.5.3.8 | HMPREF9396_RS09430 or HMPREF9396_RS08765 | -
HISDC: Histidine Decarboxylase | H+ + L-histidine -> CO2 + Histamine | cytosol | 4.1.1.22, 4.1.1.28 | WP_002924017.1 or HMPREF9396_RS01420 | -
HISTDOX: L-histidinol:NAD+ oxidoreductase | L-Histidinol + NAD+ <-> H+ + L-Histidinal + NADH | cytosol | - | (HMPREF9396_RS01975 or WP_032908283.1) or (WP_032908283.1 or HMPREF9396_RS01975) | -
HISTLOX: L-histidinal:NAD+ oxidoreductase | H2O + L-Histidinal + NAD+ -> 2 H+ + L-histidine + NADH | cytosol | - | (WP_032908283.1 or HMPREF9396_RS01975) or (WP_032908283.1 or HMPREF9396_RS01975) | -
NFASPAH: N-Formyl-L-aspartate amidohydrolase | H2O + N-Formyl-L-aspartate <-> L-aspartate + Formate | cytosol | - | HMPREF9396_RS06295 | -

Genes: 888823.3.399_2.peg, 888823.3.400_1.peg, HMPREF9396_RS09430, HMPREF9396_RS08765, HMPREF9396_RS09420, WP_032908274.1, WP_002925708.1, WP_002924017.1, HMPREF9396_RS01420, 888823.3.401_15.peg, HMPREF9396_RS01975, WP_032908283.1, 888823.3.408_11.peg, 888823.3.398_9.peg, 888823.3.403_7.peg, 888823.3.402_8.peg, WP_002926663.1, HMPREF9396_RS09385, HMPREF9396_RS06295, 888823.3.406_5.peg, 888823.3.407_4.peg, 888823.3.404_6.peg, HMPREF9396_RS09390, WP_002926665.1